SRR9206004.asm1 (Gibbons-Lab/2021_microbiome_course_data): Tyrosine, Tryptophan, and Phenylalanine Metabolism
Organism: an organism or community that the file does not name
20 reactions and 25 genes.
The model file names no subsystems; reactions are grouped by the subsystem or pathway that their identifiers have in BiGG, VMH, KEGG or MetaCyc, so a group may be only a fragment of its pathway.

1. 3-deoxy-D-arabino-heptulosonate 7-phosphate synthetase (DDPA), EC 2.5.1.54
   D-Erythrose 4-phosphate + H2O + Phosphoenolpyruvate -> 2-Dehydro-3-deoxy-D-arabino-heptonate 7-phosphate + Phosphate  (cytosol)
   Genes: k141_21_547

2. 3-dehydroquinate synthase (DHQS), EC 4.2.3.4
   2-Dehydro-3-deoxy-D-arabino-heptonate 7-phosphate -> 3-Dehydroquinate + Phosphate  (cytosol)
   Genes: k141_29_78

3. 3-dehydroquinate dehydratase, irreversible (DHQTi), EC 4.2.1.10
   3-Dehydroquinate -> 3-Dehydroshikimate + H2O  (cytosol)
   Genes: k141_29_78 or k141_30_8 or k141_32_17

4. Shikimate dehydrogenase (SHK3Dr), EC 1.1.1.25, 1.1.1.282
   3-Dehydroshikimate + H+ + NADPH <-> NADP+ + Shikimate  (cytosol)
   Genes: k141_29_78 or k141_33_82 or k141_44_108

5. Shikimate kinase (SHKK), EC 2.7.1.71
   ATP + Shikimate -> ADP + H+ + Shikimate 5-phosphate  (cytosol)
   Genes: k141_1_446 or k141_29_78

6. 3-phosphoshikimate 1-carboxyvinyltransferase (PSCVT), EC 2.5.1.19
   Phosphoenolpyruvate + Shikimate 5-phosphate <-> 5-O-(1-Carboxyvinyl)-3-phosphoshikimate + Phosphate  (cytosol)
   Genes: k141_29_78 or k141_29_84

7. Chorismate synthase (CHORS), EC 4.2.3.5
   5-O-(1-Carboxyvinyl)-3-phosphoshikimate -> Chorismate + Phosphate  (cytosol)
   Genes: k141_21_322

8. Anthranilate synthase (ANS), EC 4.1.3.27
   Chorismate + L-Glutamine -> Anthranilate + L-Glutamate + H+ + Pyruvate  (cytosol)
   Genes: k141_12_763 or k141_12_764 or (k141_12_414 and k141_12_764) or (k141_12_763 and k141_12_764) or (k141_12_763 and k141_12_765)

9. Anthranilate phosphoribosyltransferase (ANPRT), EC 2.4.2.18
   Anthranilate + 5-Phospho-alpha-D-ribose 1-diphosphate -> Diphosphate + N-(5-Phospho-D-ribosyl)anthranilate  (cytosol)
   Genes: k141_12_763 or k141_12_764 or k141_12_765

10. Phosphoribosylanthranilate isomerase (irreversible) (PRAIi), EC 5.3.1.24
   N-(5-Phospho-D-ribosyl)anthranilate -> 1-(2-Carboxyphenylamino)-1-deoxy-D-ribulose 5-phosphate  (cytosol)
   Genes: k141_12_766 or k141_12_767 or k141_5_284

11. Indole-3-glycerol-phosphate synthase (IGPS), EC 4.1.1.48
   1-(2-Carboxyphenylamino)-1-deoxy-D-ribulose 5-phosphate + H+ -> C'-(3-Indolyl)-glycerol 3-phosphate + CO2 + H2O  (cytosol)
   Genes: k141_12_764 or k141_12_766 or k141_12_767

12. Tryptophan synthase (indoleglycerol phosphate) (TRPS1), EC 4.2.1.20
   C'-(3-Indolyl)-glycerol 3-phosphate + L-Serine -> Glyceraldehyde 3-phosphate + H2O + L-Tryptophan  (cytosol)
   Genes: k141_12_762 or k141_12_768 or (k141_12_762 and k141_12_768) or (k141_12_768 and k141_39_452) or (k141_12_762 and k141_12_768 and k141_39_452)

13. Tryptophan synthase (indoleglycerol phosphate) (TRPS3), EC 4.1.2.8, 4.2.1.20
   C'-(3-Indolyl)-glycerol 3-phosphate -> Glyceraldehyde 3-phosphate + Indole  (cytosol)
   Genes: k141_12_762 or k141_12_768 or (k141_12_762 and k141_12_768)

14. Tryptophan synthase (indole) (TRPS2), EC 4.2.1.122, 4.2.1.20
   Indole + L-Serine -> H2O + L-Tryptophan  (cytosol)
   Genes: k141_12_762 or k141_39_452 or (k141_12_762 and k141_12_768)

15. Phenylalanine transaminase (PHETA1), EC 2.6.1.1, 2.6.1.5, 2.6.1.57, 2.6.1.9
   2-Oxoglutarate + L-Phenylalanine <-> L-Glutamate + Phenylpyruvate  (cytosol)
   Genes: k141_12_613 or k141_1_99 or k141_39_37 or k141_5_156

16. Tyrosine transaminase (TYRTA), EC 2.6.1.1, 2.6.1.5, 2.6.1.57, 2.6.1.9
   2-Oxoglutarate + L-Tyrosine <-> 3-(4-Hydroxyphenyl)pyruvate + L-Glutamate  (cytosol)
   Genes: k141_12_613 or k141_1_99 or k141_39_37 or k141_5_156

17. Tyrosine transaminase  irreversible (TYRTAi), EC 2.6.1.1, 2.6.1.5, 2.6.1.57, 2.6.1.9
   3-(4-Hydroxyphenyl)pyruvate + L-Glutamate -> 2-Oxoglutarate + L-Tyrosine  (cytosol)
   Genes: k141_1_99 or k141_5_156

18. Chorismate mutase (CHORM), EC 5.4.99.5
   Chorismate -> Prephenate  (cytosol)
   Genes: k141_21_545 or k141_21_547 or k141_21_548

19. Prephenate dehydrogenase (PPND), EC 1.3.1.12
   NAD+ + Prephenate -> 3-(4-Hydroxyphenyl)pyruvate + CO2 + NADH  (cytosol)
   Genes: k141_21_548

20. Prephenate dehydratase (PPNDH), EC 4.2.1.51, 4.2.1.91
   H+ + Prephenate -> CO2 + H2O + Phenylpyruvate  (cytosol)
   Genes: k141_21_545